A KEGG organism pathway
Organism: Achromobacter sp. JD417 (Prokaryotes > Bacteria > Betaproteobacteria > Achromobacter)
Projected from a reference pathway through KEGG orthologs, so not all of it need apply to this organism.
Only part of this genome's gene assignments is listed here.

[Reaction sequence 1]
Step 1: Catechol => cis,cis-Muconate. Catechol + Oxygen <=> cis,cis-Muconate (R00817, EC 1.13.11.1). Catalysed by catechol 1,2-dioxygenase: catA (LN047_23260).
Step 2: cis,cis-Muconate <=> (S)-5-Oxo-2,5-dihydrofuran-2-acetate (R06989, EC 5.5.1.1). Catalysed by muconate cycloisomerase: LN047_23265.
Step 3: (S)-5-Oxo-2,5-dihydrofuran-2-acetate <=> 2-Oxo-2,3-dihydrofuran-5-acetate (R06990, EC 5.3.3.4). Catalysed by muconolactone D-isomerase: catC (LN047_26235).
Step 4: 2-Oxo-2,3-dihydrofuran-5-acetate => 3-Oxoadipate. 2-Oxo-2,3-dihydrofuran-5-acetate + H2O <=> 3-Oxoadipate (R02991, EC 3.1.1.24). Catalysed by 3-oxoadipate enol-lactonase: pcaD (LN047_26245).

[Further reactions]
Cyclohexane-1-carboxylate => trans-4-Hydroxycyclohexanecarboxylate. Cyclohexane-1-carboxylate + 2 Reduced ferredoxin + Oxygen + 2 H+ <=> trans-4-Hydroxycyclohexanecarboxylate + 2 Oxidized ferredoxin + H2O (R13327, EC 1.14.15.40). Catalysed by ferredoxin, 2Fe-2S: fdx (LN047_16375).
3-Oxoadipyl-CoA => Succinyl-CoA + Acetyl-CoA. Succinyl-CoA + Acetyl-CoA <=> CoA + 3-Oxoadipyl-CoA (R00829, EC 2.3.1.174). Catalysed by 3-oxoadipyl-CoA thiolase: pcaF (LN047_16835).
Parapyruvate => Pyruvate. Parapyruvate <=> 2 Pyruvate (R00008, EC 4.1.3.17). Catalysed by 4-hydroxy-4-methyl-2-oxoglutarate aldolase: LN047_25575.
Benzoyl-CoA => 2,3-Epoxy-2,3-dihydrobenzoyl-CoA. Benzoyl-CoA + NADPH + H+ + Oxygen <=> 2,3-Epoxy-2,3-dihydrobenzoyl-CoA + NADP+ + H2O (R09555, EC 1.14.13.208). Catalysed by benzoyl-CoA 2,3-epoxidase subunit A: boxA (LN047_21585).
(1E)-4-Oxobut-1-ene-1,2,4-tricarboxylate => 4-Carboxy-4-hydroxy-2-oxoadipate. 4-Carboxy-4-hydroxy-2-oxoadipate <=> (1E)-4-Oxobut-1-ene-1,2,4-tricarboxylate + H2O (R04478, EC 4.2.1.83). Catalysed by 4-oxalomesaconate hydratase: LN047_19160, LN047_25580.
4-Carboxy-4-hydroxy-2-oxoadipate <=> Oxaloacetate + Pyruvate (R00350, EC 4.1.3.17). Catalysed by 4-hydroxy-4-methyl-2-oxoglutarate aldolase: LN047_25575.
(1R,6S)-1,6-Dihydroxycyclohexa-2,4-diene-1-carboxylate => Catechol. (1R,6S)-1,6-Dihydroxycyclohexa-2,4-diene-1-carboxylate + NAD+ <=> Catechol + NADH + CO2 + H+ (R00813, EC 1.3.1.25). Catalysed by dihydroxycyclohexadiene carboxylate dehydrogenase: LN047_23250.

Name of this pathway: Benzoate degradation - Achromobacter sp. JD417
KEGG pathway achj00362
Class: Metabolism > Xenobiotics biodegradation and metabolism

[Modules complete in this genome]
Catechol ortho-cleavage, catechol => 3-oxoadipate (M00568)
